dTDP-3-acetamido-3,6-dideoxy-alpha-D-glucose biosynthesis in Lactiplantibacillus plantarum WCFS1
Subsystem of LPL_RA11 (Devlin-Moyer/macaw), a genome-scale metabolic model of Lactiplantibacillus plantarum WCFS1. It holds 3 reactions and 3 genes.

1. dTDP-3-amino-3,6-dideoxy-alpha-D-glucopyranose transaminase (RXN-12810), EC 2.6.1.89
   2-oxoglutarate + dTDP-3-amino-3,6-dideoxy-alpha-D-glucopyranose <-> dTDP-3-dehydro-6-deoxy-alpha-D-glucopyranose + L-glutamate  (system)
   Genes: lp_0486

2. glucose-1-phosphate thymidylyltransferase;dTDP-glucose pyrophosphorylase (DTDPGLUCOSEPP-RXN), EC 2.7.7.24
   alpha-D-glucopyranose 1-phosphate + H+ + dTTP <-> dTDP-alpha-D-glucose + diphosphate  (system)
   Genes: lp_1186

3. dTDP-glucose 4,6-dehydratase;dTDP-glucose-4,6-dehydratase;dTDP-D-glucose 4,6-dehydratase (DTDPGLUCDEHYDRAT-RXN), EC 4.2.1.46
   dTDP-alpha-D-glucose -> dTDP-4-dehydro-6-deoxy-alpha-D-glucopyranose + H2O  (system)
   Genes: lp_1189

Genes: lp_0486, lp_1186, lp_1189